203.100 (emmamglass/Bacterial_Pathogens_GENRE_Database): Nicotinate and nicotinamide metabolism
Organism: Campylobacter rectus
10 reactions and 12 genes.
The model file names no subsystems; reactions are grouped by the subsystem or pathway that their identifiers have in BiGG, VMH, KEGG or MetaCyc, so a group may be only a fragment of its pathway.
Gene identifiers with a prefix, such as tli:Tlie_0272, appear to be sequence matches in KEGG and can belong to other species.

reaction | equation | compartment | EC | gene rule | PMID
Nicotinamidase | Nicotinamide + H2O <=> Niacin + NH3 | cytosol | 3.5.1.19, 3.5.1.4 | tli:Tlie_0272 | -
Nicotinate Phosphoribosyltransferase | PPi + Nicotinate ribonucleotide <=> PRPP + Niacin | cytosol | 2.4.2.11 | aaxa:NCTC10138_01451 or crx:CRECT_0598 | -
Atp:Nicotinamide-Nucleotide Adenylyltransferase, Nucleus | ATP + Nicotinamide ribonucleotide <=> NAD + PPi | cytosol | 2.7.7.1, 2.7.7.18 | ccv:CCV52592_1250 or crx:CRECT_1759 | -
Nicotinamide ribonucleotide phosphohydrolase | H2O + Nicotinamide ribonucleotide <=> N-Ribosylnicotinamide + Phosphate | cytosol | 3.1.3.5 | bih:BIP78_1623 or hvn:EI420_13945 or crx:CRECT_2103 | -
Quinolinate Synthase | Iminoaspartate + Glycerone-phosphate => 2 H2O + Phosphate + H+ + Quinolinate | cytosol | 2.5.1.72 | saga:M5M_19155 | -
Nicotinamide-D-ribonucleotide amidohydrolase | H2O + Nicotinamide ribonucleotide <=> NH3 + Nicotinate ribonucleotide | cytosol | 3.5.1.42 | crx:CRECT_1056 | -
Atp:Nicotinamide-Nucleotide Adenylyltransferase, Nucleus | ATP + Nicotinate ribonucleotide => Deamido-NAD + PPi | cytosol | 2.7.7.1, 2.7.7.18 | ccv:CCV52592_1250 or crx:CRECT_1759 | -
Nad(+) Synthetase | ATP + NH3 + Deamido-NAD => NAD + PPi + AMP + 2 H+ | cytosol | 6.3.1.5, 6.3.5.1 | crx:CRECT_1403 | -
Nicotinate D-ribonucleotide phosphohydrolase | H2O + Nicotinate ribonucleotide => Nicotinate D-ribonucleoside + Phosphate | cytosol | 3.1.3.5 | bih:BIP78_1623 or hvn:EI420_13945 or crx:CRECT_2103 | -
Rxnbwi-19.X | ATP + NAD <=> NADP + ADP + H+ | cytosol | 2.7.1.23 | crx:CRECT_1590 | -

Genes: tli:Tlie_0272, ccv:CCV52592_1250, crx:CRECT_1759, bih:BIP78_1623, hvn:EI420_13945, crx:CRECT_2103, saga:M5M_19155, aaxa:NCTC10138_01451, crx:CRECT_0598, crx:CRECT_1403, crx:CRECT_1056, crx:CRECT_1590